# Biosynthesis of nucleotide sugars - Salmonella enterica subsp. enterica serovar Paratyphi B
KEGG pathway spq01250
Organism: Salmonella enterica subsp. enterica serovar Paratyphi B (Prokaryotes > Bacteria > Enterobacteria > Salmonella)
Projected from a reference pathway through KEGG orthologs, so not all of it need apply to this organism.
Class: Pathway map

[UDP-MurNAc biosynthesis, Fru-6P => UDP-MurNAc (module M00995, complete in this genome)]
(1) D-Fructose 6-phosphate => D-Glucosamine 6-phosphate. L-Glutamine + D-Fructose 6-phosphate <=> L-Glutamate + D-Glucosamine 6-phosphate (R00768, EC 2.6.1.16). Catalysed by glutamine---fructose-6-phosphate transaminase (isomerizing): SPAB_04802.
(2) D-Glucosamine 6-phosphate => alpha-D-Glucosamine 1-phosphate. alpha-D-Glucosamine 1-phosphate <=> D-Glucosamine 6-phosphate (R02060, EC 5.4.2.10). Catalysed by phosphoglucosamine mutase: SPAB_04108.
(3) alpha-D-Glucosamine 1-phosphate => N-Acetyl-alpha-D-glucosamine 1-phosphate. Acetyl-CoA + alpha-D-Glucosamine 1-phosphate <=> CoA + N-Acetyl-alpha-D-glucosamine 1-phosphate (R05332, EC 2.3.1.157). Catalysed by bifunctional UDP-N-acetylglucosamine pyrophosphorylase / glucosamine-1-phosphate N-acetyltransferase: SPAB_04803.
(4) N-Acetyl-alpha-D-glucosamine 1-phosphate => UDP-N-acetyl-alpha-D-glucosamine. UTP + N-Acetyl-alpha-D-glucosamine 1-phosphate <=> Diphosphate + UDP-N-acetyl-alpha-D-glucosamine (R00416, EC 2.7.7.23). Catalysed by bifunctional UDP-N-acetylglucosamine pyrophosphorylase / glucosamine-1-phosphate N-acetyltransferase: SPAB_04803.
(5) UDP-N-acetyl-alpha-D-glucosamine => UDP-N-acetyl-3-(1-carboxyvinyl)-D-glucosamine. Phosphoenolpyruvate + UDP-N-acetyl-alpha-D-glucosamine <=> UDP-N-acetyl-3-(1-carboxyvinyl)-D-glucosamine + Orthophosphate (R00660, EC 2.5.1.7). Catalysed by UDP-N-acetylglucosamine 1-carboxyvinyltransferase: SPAB_04124.
(6) UDP-N-acetyl-3-(1-carboxyvinyl)-D-glucosamine => UDP-N-acetylmuramate. UDP-N-acetylmuramate + NAD+ <=> UDP-N-acetyl-3-(1-carboxyvinyl)-D-glucosamine + NADH + H+ (R03191, EC 1.3.1.98). Catalysed by UDP-N-acetylmuramate dehydrogenase: SPAB_05124. Alternatively: UDP-N-acetylmuramate + NADP+ <=> UDP-N-acetyl-3-(1-carboxyvinyl)-D-glucosamine + NADPH + H+ (R03192, EC 1.3.1.98). Catalysed by UDP-N-acetylmuramate dehydrogenase: SPAB_05124.

[ADP-LDmanHep biosynthesis, sedoheptulose-7P => ADP-LDmanHep (module M00064, complete in this genome)]
(1) Sedoheptulose 7-phosphate <=> D-glycero-beta-D-manno-Heptose 7-phosphate (R05645, EC 5.3.1.28). Catalysed by D-sedoheptulose 7-phosphate isomerase: SPAB_03292.
(2) D-glycero-beta-D-manno-Heptose 7-phosphate => D-glycero-beta-D-manno-Heptose 1,7-bisphosphate. ATP + D-glycero-beta-D-manno-Heptose 7-phosphate <=> ADP + D-glycero-beta-D-manno-Heptose 1,7-bisphosphate (R05646, EC 2.7.1.167). Catalysed by D-beta-D-heptose 7-phosphate kinase / D-beta-D-heptose 1-phosphate adenosyltransferase: SPAB_03995.
(3) D-glycero-beta-D-manno-Heptose 1,7-bisphosphate => D-glycero-beta-D-manno-Heptose 1-phosphate. D-glycero-beta-D-manno-Heptose 1,7-bisphosphate + H2O <=> D-glycero-beta-D-manno-Heptose 1-phosphate + Orthophosphate (R05647, EC 3.1.3.82). Catalysed by D-glycero-D-manno-heptose 1,7-bisphosphate phosphatase: SPAB_00314.
(4) D-glycero-beta-D-manno-Heptose 1-phosphate => ADP-D-glycero-beta-D-manno-heptose. ATP + D-glycero-beta-D-manno-Heptose 1-phosphate <=> Diphosphate + ADP-D-glycero-beta-D-manno-heptose (R05644, EC 2.7.7.70). Catalysed by D-beta-D-heptose 7-phosphate kinase / D-beta-D-heptose 1-phosphate adenosyltransferase: SPAB_03995.
(5) ADP-D-glycero-beta-D-manno-heptose <=> ADP-L-glycero-beta-D-manno-heptose (R05176, EC 5.1.3.20). Catalysed by ADP-L-glycero-D-manno-heptose 6-epimerase: SPAB_04607.

[CDP-Abe biosynthesis, Glc-1P => CDP-Abe (module M01030, complete in this genome)]
(1) D-Glucose 1-phosphate => CDP-glucose. CTP + D-Glucose 1-phosphate <=> Diphosphate + CDP-glucose (R00956, EC 2.7.7.33). Catalysed by glucose-1-phosphate cytidylyltransferase: SPAB_00938.
(2) CDP-glucose => CDP-4-dehydro-6-deoxy-D-glucose. CDP-glucose <=> CDP-4-dehydro-6-deoxy-D-glucose + H2O (R02426, EC 4.2.1.45). Catalysed by CDP-glucose 4,6-dehydratase: SPAB_00939.
(3) CDP-4-dehydro-6-deoxy-D-glucose => CDP-4-dehydro-3,6-dideoxy-D-glucose. CDP-4-dehydro-3,6-dideoxy-D-glucose + NAD+ + H2O <=> CDP-4-dehydro-6-deoxy-D-glucose + NADH + H+ (R03391, EC 1.17.1.1). Catalysed by CDP-4-dehydro-6-deoxyglucose reductase, E3: SPAB_00937; CDP-4-dehydro-6-deoxyglucose reductase, E1: SPAB_00940. Alternatively: CDP-4-dehydro-3,6-dideoxy-D-glucose + NADP+ + H2O <=> CDP-4-dehydro-6-deoxy-D-glucose + NADPH + H+ (R03392, EC 1.17.1.1). Catalysed by CDP-4-dehydro-6-deoxyglucose reductase, E3: SPAB_00937; CDP-4-dehydro-6-deoxyglucose reductase, E1: SPAB_00940.
(4) CDP-4-dehydro-3,6-dideoxy-D-glucose => CDP-abequose. CDP-4-dehydro-3,6-dideoxy-D-glucose + NADPH + H+ <=> CDP-abequose + NADP+ (R08711, EC 1.1.1.341). Catalysed by CDP-abequose synthase: SPAB_00941.

[CMP-KDO biosynthesis, ribulose-5P => CMP-KDO (module M00063, complete in this genome)]
(1) D-Ribulose 5-phosphate => D-Arabinose 5-phosphate. D-Arabinose 5-phosphate <=> D-Ribulose 5-phosphate (R01530, EC 5.3.1.13). Catalysed by arabinose-5-phosphate isomerase: SPAB_04133.
(2) D-Arabinose 5-phosphate => 3-Deoxy-D-manno-octulosonate 8-phosphate. 3-Deoxy-D-manno-octulosonate 8-phosphate + Orthophosphate <=> Phosphoenolpyruvate + D-Arabinose 5-phosphate + H2O (R03254, EC 2.5.1.55). Catalysed by 2-dehydro-3-deoxyphosphooctonate aldolase (KDO 8-P synthase): SPAB_01457.
(3) 3-Deoxy-D-manno-octulosonate 8-phosphate => 3-Deoxy-D-manno-octulosonate. 3-Deoxy-D-manno-octulosonate 8-phosphate + H2O <=> 3-Deoxy-D-manno-octulosonate + Orthophosphate (R03350, EC 3.1.3.45). Catalysed by 3-deoxy-D-manno-octulosonate 8-phosphate phosphatase (KDO 8-P phosphatase): SPAB_04134.
(4) 3-Deoxy-D-manno-octulosonate => CMP-3-deoxy-D-manno-octulosonate. CTP + 3-Deoxy-D-manno-octulosonate <=> Diphosphate + CMP-3-deoxy-D-manno-octulosonate (R03351, EC 2.7.7.38). Catalysed by 3-deoxy-manno-octulosonate cytidylyltransferase (CMP-KDO synthetase): SPAB_02526.

[Und-P-alpha-L-Ara4N biosynthesis, UDP-Glc => UDP-L-Ara4FN => Und-P-alpha-L-Ara4N (module M00761, complete in this genome)]
(1) UDP-glucose => UDP-glucuronate. UDP-glucose + H2O + 2 NAD+ <=> UDP-glucuronate + 2 NADH + 2 H+ (R00286, EC 1.1.1.22). Catalysed by UDPglucose 6-dehydrogenase: SPAB_00953.
(2) UDP-glucuronate => UDP-L-Ara4O. UDP-glucuronate + NAD+ <=> UDP-L-Ara4O + CO2 + NADH + H+ (R07658, EC 1.1.1.305). Catalysed by UDP-4-amino-4-deoxy-L-arabinose formyltransferase / UDP-glucuronic acid dehydrogenase (UDP-4-keto-hexauronic acid decarboxylating): SPAB_00682.
(3) UDP-L-Ara4O => UDP-L-Ara4N. UDP-L-Ara4O + L-Glutamate <=> UDP-L-Ara4N + 2-Oxoglutarate (R07659, EC 2.6.1.87). Catalysed by UDP-4-amino-4-deoxy-L-arabinose-oxoglutarate aminotransferase: SPAB_00684.
(4) UDP-L-Ara4N => UDP-L-Ara4FN. 10-Formyltetrahydrofolate + UDP-L-Ara4N <=> Tetrahydrofolate + UDP-L-Ara4FN (R07660, EC 2.1.2.13). Catalysed by UDP-4-amino-4-deoxy-L-arabinose formyltransferase / UDP-glucuronic acid dehydrogenase (UDP-4-keto-hexauronic acid decarboxylating): SPAB_00682.
(5) UDP-L-Ara4FN => Undecaprenyl phosphate alpha-L-Ara4FN. UDP-L-Ara4FN + di-trans,poly-cis-Undecaprenyl phosphate <=> Undecaprenyl phosphate alpha-L-Ara4FN + UDP (R07661, EC 2.4.2.53). Catalysed by undecaprenyl-phosphate 4-deoxy-4-formamido-L-arabinose transferase: SPAB_00683.
(6) Undecaprenyl phosphate alpha-L-Ara4FN => Undecaprenyl phosphate alpha-L-Ara4N. Undecaprenyl phosphate alpha-L-Ara4FN + H2O <=> Undecaprenyl phosphate alpha-L-Ara4N + Formate (R07662, EC 3.5.1.-). Catalysed by undecaprenyl phosphate-alpha-L-ara4FN deformylase: SPAB_00681.

[dTDP-L-Rha biosynthesis, Glc-1P => dTDP-L-Rha (module M00793, complete in this genome)]
(1) D-Glucose 1-phosphate => dTDP-glucose. dTTP + D-Glucose 1-phosphate <=> Diphosphate + dTDP-glucose (R02328, EC 2.7.7.24). Catalysed by glucose-1-phosphate thymidylyltransferase: SPAB_00935, SPAB_04868.
(2) dTDP-glucose => dTDP-4-oxo-6-deoxy-D-glucose. dTDP-glucose <=> dTDP-4-oxo-6-deoxy-D-glucose + H2O (R06513, EC 4.2.1.46). Catalysed by dTDP-glucose 4,6-dehydratase: SPAB_00933, SPAB_04867.
(3) dTDP-4-oxo-6-deoxy-D-glucose <=> dTDP-4-dehydro-beta-L-rhamnose (R06514, EC 5.1.3.13). Catalysed by dTDP-4-dehydrorhamnose 3,5-epimerase: SPAB_00936.
(4) dTDP-4-dehydro-beta-L-rhamnose => dTDP-L-rhamnose. dTDP-L-rhamnose + NADP+ <=> dTDP-4-dehydro-beta-L-rhamnose + NADPH + H+ (R02777, EC 1.1.1.133). Catalysed by dTDP-4-dehydrorhamnose reductase: SPAB_00934.

[dTDP-D-Fuc4NAc biosynthesis, Glc-1P => dTDP-D-Fuc4NAc (module M01025, complete in this genome)]
(1) D-Glucose 1-phosphate => dTDP-glucose. Reaction R02328 (SPAB_00935, SPAB_04868), as in step 1 of module M00793.
(2) dTDP-glucose => dTDP-4-oxo-6-deoxy-D-glucose. Reaction R06513 (SPAB_00933, SPAB_04867), as in step 2 of module M00793.
(3) dTDP-4-oxo-6-deoxy-D-glucose => dTDP-4-amino-4,6-dideoxy-D-galactose. dTDP-4-amino-4,6-dideoxy-D-galactose + 2-Oxoglutarate <=> dTDP-4-oxo-6-deoxy-D-glucose + L-Glutamate (R04438, EC 2.6.1.59). Catalysed by dTDP-4-amino-4,6-dideoxygalactose transaminase: SPAB_04870.
(4) dTDP-4-amino-4,6-dideoxy-D-galactose => dTDP-4-acetamido-4,6-dideoxy-alpha-D-galactose. Acetyl-CoA + dTDP-4-amino-4,6-dideoxy-D-galactose <=> CoA + dTDP-4-acetamido-4,6-dideoxy-alpha-D-galactose (R10142, EC 2.3.1.210). Catalysed by dTDP-4-amino-4,6-dideoxy-D-galactose acyltransferase: SPAB_04869.

[UDP-Glc biosynthesis, Glc => UDP-Glc (module M00549, complete in this genome)]
(1) alpha-D-Glucose => alpha-D-Glucose 6-phosphate. ATP + alpha-D-Glucose <=> ADP + alpha-D-Glucose 6-phosphate (R01786, EC 2.7.1.2). Catalysed by glucokinase: SPAB_00557.
(2) alpha-D-Glucose 6-phosphate => D-Glucose 1-phosphate. D-Glucose 1-phosphate <=> alpha-D-Glucose 6-phosphate (R00959, EC 5.4.2.2). Catalysed by phosphoglucomutase: SPAB_02840.
(3) D-Glucose 1-phosphate => UDP-glucose. UTP + D-Glucose 1-phosphate <=> Diphosphate + UDP-glucose (R00289, EC 2.7.7.9). Catalysed by UTP--glucose-1-phosphate uridylyltransferase: SPAB_00932, SPAB_01489.

[GDP-Man biosynthesis, Fru-6P => GDP-Man (module M01000, complete in this genome)]
(1) D-Fructose 6-phosphate <=> D-Mannose 6-phosphate. D-Mannose 6-phosphate <=> D-Fructose 6-phosphate (R00772, EC 5.3.1.8). Catalysed by mannose-6-phosphate isomerase: SPAB_01852.
(2) D-Mannose 6-phosphate <=> D-Mannose 1-phosphate (R01818, EC 5.4.2.8). Catalysed by phosphomannomutase: SPAB_00926, SPAB_00948.
(3) D-Mannose 1-phosphate => GDP-mannose. GTP + D-Mannose 1-phosphate <=> Diphosphate + GDP-mannose (R00885, EC 2.7.7.13). Catalysed by mannose-1-phosphate guanylyltransferase: SPAB_00925, SPAB_00947.

[UDP-Gal biosynthesis, Gal => UDP-Gal (module M00554, complete in this genome)]
(1) alpha-D-Galactose => alpha-D-Galactose 1-phosphate. ATP + alpha-D-Galactose <=> ADP + alpha-D-Galactose 1-phosphate (R01092, EC 2.7.1.6). Catalysed by galactokinase: SPAB_02747.
(2) alpha-D-Galactose 1-phosphate => UDP-alpha-D-galactose. UDP-glucose + alpha-D-Galactose 1-phosphate <=> D-Glucose 1-phosphate + UDP-alpha-D-galactose (R00955, EC 2.7.7.12). Catalysed by UDPglucose--hexose-1-phosphate uridylyltransferase: SPAB_02746.

[GDP-L-Fuc biosynthesis, GDP-Man => GDP-L-Fuc (module M01016, complete in this genome)]
(1) GDP-mannose => GDP-4-dehydro-6-deoxy-D-mannose. GDP-mannose <=> GDP-4-dehydro-6-deoxy-D-mannose + H2O (R00888, EC 4.2.1.47). Catalysed by GDPmannose 4,6-dehydratase: SPAB_00921.
(2) GDP-4-dehydro-6-deoxy-D-mannose => GDP-L-fucose. GDP-L-fucose + NADP+ <=> GDP-4-dehydro-6-deoxy-D-mannose + NADPH + H+ (R05692, EC 1.1.1.271). Catalysed by GDP-L-fucose synthase: SPAB_00922.

[UDP-ManNAcA biosynthesis, UDP-GlcNAc => UDP-ManNAcA (module M01014, complete in this genome)]
(1) UDP-N-acetyl-alpha-D-glucosamine <=> UDP-N-acetyl-D-mannosamine (R00420, EC 5.1.3.14). Catalysed by UDP-N-acetylglucosamine 2-epimerase (non-hydrolysing): SPAB_04865.
(2) UDP-N-acetyl-D-mannosamine => UDP-N-acetyl-D-mannosaminouronate. UDP-N-acetyl-D-mannosamine + 2 NAD+ + H2O <=> UDP-N-acetyl-D-mannosaminouronate + 2 NADH + 2 H+ (R03317, EC 1.1.1.336). Catalysed by UDP-N-acetyl-D-mannosaminuronic acid dehydrogenase: SPAB_04866.

[UDP-Galf biosynthesis, UDP-Glc => UDP-Galf (module M01004, complete in this genome)]
(1) UDP-glucose <=> UDP-alpha-D-galactose (R00291, EC 5.1.3.2). Catalysed by UDP-glucose 4-epimerase: SPAB_02745.
(2) UDP-alpha-D-galactose <=> UDP-alpha-D-galactofuranose (R00505, EC 5.4.99.9). Catalysed by UDP-galactopyranose mutase: SPAB_02814.

[GDP-DDmanHep biosynthesis, sedoheptulose-7P => GDP-DDmanHep (module M01028, partly present)]
(1) Sedoheptulose 7-phosphate <=> D-glycero-alpha-D-manno-Heptose 7-phosphate (R09769, EC 5.3.1.28). Catalysed by D-sedoheptulose 7-phosphate isomerase: SPAB_03292.
(2) D-glycero-alpha-D-manno-Heptose 7-phosphate => D-glycero-alpha-D-manno-Heptose 1,7-bisphosphate. Reaction R09770. No gene is listed for this step.
(3) D-glycero-alpha-D-manno-Heptose 1,7-bisphosphate => D-glycero-alpha-D-manno-Heptose 1-phosphate. D-glycero-alpha-D-manno-Heptose 1,7-bisphosphate + H2O <=> D-glycero-alpha-D-manno-Heptose 1-phosphate + Orthophosphate (R09771, EC 3.1.3.83). Catalysed by D-glycero-D-manno-heptose 1,7-bisphosphate phosphatase: SPAB_00314.
(4) D-glycero-alpha-D-manno-Heptose 1-phosphate => GDP-D-glycero-alpha-D-manno-heptose. Reaction R09772. No gene is listed for this step.

[Further reactions]
- 1,6-Anhydro-N-acetyl-beta-muramate => N-Acetylmuramic acid 6-phosphate. ATP + 1,6-Anhydro-N-acetyl-beta-muramate + H2O <=> ADP + N-Acetylmuramic acid 6-phosphate (R12755, EC 2.7.1.170). Catalysed by anhydro-N-acetylmuramic acid kinase: SPAB_01875.
- D-Glucose 1-phosphate => ADP-glucose. ATP + D-Glucose 1-phosphate <=> Diphosphate + ADP-glucose (R00948, EC 2.7.7.27). Catalysed by glucose-1-phosphate adenylyltransferase: SPAB_04391.
- alpha-D-Glucose 6-phosphate <=> D-Fructose 6-phosphate (R13199, EC 5.3.1.9). Catalysed by glucose-6-phosphate isomerase: SPAB_05200.
- UDP-L-arabinose <=> UDP-L-arabinofuranose (R09009, EC 5.4.99.9). Catalysed by UDP-galactopyranose mutase: SPAB_02814.
- D-Fructose => D-Fructose 6-phosphate. ATP + D-Fructose <=> ADP + D-Fructose 6-phosphate (R00760, EC 2.7.1.4). Catalysed by fructokinase: SPAB_03197.

[Modules complete in this genome]
- CMP-KDO biosynthesis, ribulose-5P => CMP-KDO (M00063)
- ADP-LDmanHep biosynthesis, sedoheptulose-7P => ADP-LDmanHep (M00064)
- UDP-Glc biosynthesis, Glc => UDP-Glc (M00549)
- Und-P-alpha-L-Ara4N biosynthesis, UDP-Glc => UDP-L-Ara4FN => Und-P-alpha-L-Ara4N (M00761)
- UDP-Gal biosynthesis, Gal => UDP-Gal (M00554)
- dTDP-L-Rha biosynthesis, Glc-1P => dTDP-L-Rha (M00793)
- UDP-GlcNAc biosynthesis, prokaryotes, Fru-6P => UDP-GlcNAc (M00909)
- UDP-MurNAc biosynthesis, Fru-6P => UDP-MurNAc (M00995)
- GDP-L-Fuc biosynthesis, GDP-Man => GDP-L-Fuc (M01016)
- CDP-Abe biosynthesis, Glc-1P => CDP-Abe (M01030)
- UDP-ManNAcA biosynthesis, UDP-GlcNAc => UDP-ManNAcA (M01014)
- UDP-Galf biosynthesis, UDP-Glc => UDP-Galf (M01004)
- dTDP-D-Fuc4NAc biosynthesis, Glc-1P => dTDP-D-Fuc4NAc (M01025)
- GDP-Man biosynthesis, Fru-6P => GDP-Man (M01000)
